One subsystem of iEC1364_W_unique_nar7glu (ivanmm25/FLYCOP_tools), a genome-scale metabolic model of an organism or community that the file does not name: 10 reactions and 13 genes.
The model file names no subsystems; reactions are grouped by the subsystem or pathway that their identifiers have in BiGG, VMH, KEGG or MetaCyc, so a group may be only a fragment of its pathway.

1. Alanine racemase, EC 5.1.1.1
   L-Alanine <-> D-Alanine  (cytosol)
   Genes: ECW_m1275 or ECW_m4418

2. D-Amino acid dehydrogenase, EC 1.4.99.1
   H2O + FAD + D-Alanine -> Ammonium + Pyruvate + FADH2  (cytosol)
   Genes: ECW_m1274

3. L-alanine transaminase, EC 2.6.1.2
   L-Alanine + 2-Oxoglutarate <-> L-Glutamate + Pyruvate  (cytosol)
   Genes: ECW_m2479 or ECW_m2612

4. Aspartate transaminase, EC 2.6.1.1
   L-Aspartate + 2-Oxoglutarate <-> L-Glutamate + Oxaloacetate  (cytosol)
   Genes: ECW_m1038

5. L-asparaginase, EC 3.5.1.1, 3.5.1.38, 3.5.5.4
   H2O + L-Asparagine -> Ammonium + L-Aspartate  (periplasm)
   Genes: ECW_m3215

6. Valine-pyruvate aminotransferase, EC 2.6.1.66
   L-Alanine + 3-Methyl-2-oxobutanoate -> L-Valine + Pyruvate  (cytosol)
   Genes: ECW_m3846

7. L-asparaginase, EC 3.5.1.1, 3.5.1.38, 3.5.5.4
   H2O + L-Asparagine -> L-Aspartate + Ammonium  (cytosol)
   Genes: ECW_m1936 or ECW_m0886

8. Asparagine synthase (glutamine-hydrolysing), EC 6.3.5.4
   H2O + L-Glutamine + L-Aspartate + ATP -> L-Glutamate + L-Asparagine + H+ + Diphosphate + AMP  (cytosol)
   Genes: ECW_m0725

9. Asparagine synthetase, EC 6.3.1.1, 6.3.5.4
   L-Aspartate + Ammonium + ATP -> L-Asparagine + H+ + Diphosphate + AMP  (cytosol)
   Genes: ECW_m4047

10. L-aspartase, EC 4.3.1.1
   L-Aspartate -> Ammonium + Fumarate  (cytosol)
   Genes: ECW_m4500

Subsystem: Alanine and Aspartate Metabolism